One subsystem of AGORA 1.03 Ruminococcus obeum A2-162, a genome-scale metabolic model of Ruminococcus obeum A2-162: 11 reactions and 10 genes.

1. adenylsuccinate lyase, EC 4.3.2.2
   N6-(1,2-Dicarboxyethyl)-AMP <=> AMP + Fumarate  (cytosol)
   Genes: 657314.3.peg.2004

2. adenylosuccinate lyase, EC 4.3.2.2
   (S)-2-[5-Amino-1-(5-phospho-D-ribosyl)imidazole-4-carboxamido]succinate <=> 5-Amino-1-(5-Phospho-D-ribosyl)imidazole-4-carboxamide + Fumarate  (cytosol)
   Genes: 657314.3.peg.2004

3. Phosphoribosylaminoimidazolecarboxamide Formyltransferase, EC 2.1.2.3
   10-Formyltetrahydrofolate + 5-Amino-1-(5-Phospho-D-ribosyl)imidazole-4-carboxamide <=> 5-Formamido-1-(5-phospho-D-ribosyl)imidazole-4-carboxamide + 5,6,7,8-Tetrahydrofolate  (cytosol)
   Genes: 657314.3.peg.1450

4. IMP Cyclohydrolase, EC 2.1.2.3, 3.5.4.10
   H2O + IMP <=> 5-Formamido-1-(5-phospho-D-ribosyl)imidazole-4-carboxamide  (cytosol)
   Genes: 657314.3.peg.1449

5. Glutamine Phosphoribosyldiphosphate Amidotransferase, EC 2.4.2.14
   L-glutamine + H2O + 5-Phospho-alpha-D-ribose 1-diphosphate => L-glutamate(1-) + Diphosphate + 5-Phospho-beta-D-ribosylamine  (cytosol)
   Genes: 657314.3.peg.3029

6. phosphoribosylglycinamide synthetase
   ATP + Glycine + 5-Phospho-beta-D-ribosylamine => ADP + N1-(5-Phospho-D-ribosyl)glycinamide + H+ + phosphate  (cytosol)
   Genes: 657314.3.peg.786

7. phosphoribosylglycinamide formyltransferase, irreversible
   10-Formyltetrahydrofolate + N1-(5-Phospho-D-ribosyl)glycinamide => N2-Formyl-N1-(5-phospho-D-ribosyl)glycinamide + H+ + 5,6,7,8-Tetrahydrofolate  (cytosol)
   Genes: 657314.3.peg.785

8. Phosphoribosylformylglycinamidine Synthase, EC 6.3.5.3
   ATP + N2-Formyl-N1-(5-phospho-D-ribosyl)glycinamide + L-glutamine + H2O => ADP + 2-(Formamido)-N1-(5-phospho-D-ribosyl)acetamidine + L-glutamate(1-) + H+ + phosphate  (cytosol)
   Genes: 657314.3.peg.1964

9. phosphoribosylaminoimidazole synthase, EC 6.3.3.1
   ATP + 2-(Formamido)-N1-(5-phospho-D-ribosyl)acetamidine => ADP + 5-amino-1-(5-phospho-D-ribosyl)imidazole + 2 H+ + phosphate  (cytosol)
   Genes: 657314.3.peg.784

10. Phosphoribosylaminoimidazole carboxylase
   5-amino-1-(5-phospho-D-ribosyl)imidazole + ATP + Bicarbonate => 5-amino-1-(5-phospho-D-ribosyl)imidazole-4-carboxylate + ADP + H+ + phosphate  (cytosol)
   Genes: 657314.3.peg.783

11. phosphoribosylaminoimidazolesuccinocarboxamide synthase, EC 6.3.2.6
   5-amino-1-(5-phospho-D-ribosyl)imidazole-4-carboxylate + L-aspartate(1-) + ATP => (S)-2-[5-Amino-1-(5-phospho-D-ribosyl)imidazole-4-carboxamido]succinate + ADP + H+ + phosphate  (cytosol)
   Genes: 657314.3.peg.2161

Subsystem: Purine synthesis